Fatty acid synthesis in Bacillus atrophaeus Detrick 1 (part 1 of 2)
Subsystem of AGORA2 Bacillus atrophaeus Detrick 1, a genome-scale metabolic model of Bacillus atrophaeus Detrick 1, version 2.01. It holds 145 reactions and 30 genes.

- 2-methylpropionyl-ACP,isobutyryl-ACP + proton + Malonyl-[acyl-carrier protein] -> 4-methyl-3-oxo-pentanoyl-ACP + acyl carrier protein + Carbon dioxide in the cytosol. 2-methylpropionyl-ACPmalonyl-[acyl-carrier-protein] C-acyltransferase (decarboxylating) (EC 2.3.1.41), encoded by (BATRDET1_RS04745 or BATRDET1_RS05285) and (BATRDET1_RS05290 or BATRDET1_RS04210). MetaNetX MNXR47568.
- 4-methyl-3-oxo-pentanoyl-ACP + proton + Nicotinamide adenine dinucleotide phosphate - reduced <-> 4-methyl-3-hydroxy-pentanoyl-ACP + Nicotinamide adenine dinucleotide phosphate in the cytosol. 4-methyl-3-oxo-pentanoyl-ACPNADP+ oxidoreductase (EC 1.1.1.100), encoded by BATRDET1_RS04220 or BATRDET1_RS19535 or BATRDET1_RS07620 or BATRDET1_RS09855 or BATRDET1_RS17685. MetaNetX MNXR27684.
- 3-methylbutanoyl-ACP,isovaleryl-ACP + proton + Malonyl-[acyl-carrier protein] -> 5-methyl-3-oxo-hexanoyl-ACP + acyl carrier protein + Carbon dioxide in the cytosol. 3-methylbutanoyl-ACPmalonyl-[acyl-carrier-protein] C-acyltransferase (decarboxylating) (EC 2.3.1.41), encoded by (BATRDET1_RS04210 or BATRDET1_RS05290) and (BATRDET1_RS04745 or BATRDET1_RS05285). MetaNetX MNXR47561.
- 5-methyl-3-oxo-hexanoyl-ACP + proton + Nicotinamide adenine dinucleotide phosphate - reduced <-> 5-methyl-3-hydroxy-hexanoyl-ACP + Nicotinamide adenine dinucleotide phosphate in the cytosol. 5-methyl-3-oxo-hexanoyl-ACPNADP+ oxidoreductase (EC 1.1.1.100), encoded by BATRDET1_RS04220 or BATRDET1_RS19535 or BATRDET1_RS17685 or BATRDET1_RS07620 or BATRDET1_RS09855. MetaNetX MNXR27659.
- 5-methyl-3-hydroxy-hexanoyl-ACP -> 5-methyl-trans-hex-2-enoyl-ACP + Water in the cytosol. 5-methyl-3-hydroxy-hexanoyl-ACP hydro-lyase (EC 4.2.1.59), no gene assigned. MetaNetX MNXR27660.
- 5-methyl-trans-hex-2-enoyl-ACP + proton + Nicotinamide adenine dinucleotide phosphate - reduced -> 5-methyl-hexanoyl-ACP + Nicotinamide adenine dinucleotide phosphate in the cytosol. 5mthex2eACP[c][e]:nad[c]P+ oxidoreductase (A-specific) (EC 1.3.1.10), encoded by BATRDET1_RS08935. MetaNetX MNXR27661.
- 5-methyl-hexanoyl-ACP + proton + Malonyl-[acyl-carrier protein] -> 7-methyl-3-oxo-octanoyl-ACP + acyl carrier protein + Carbon dioxide in the cytosol. 5-methyl-hexanoyl-ACPmalonyl-[acyl-carrier-protein] C-acyltransferase (decarboxylating) (EC 2.3.1.41), encoded by (BATRDET1_RS04745 or BATRDET1_RS05285) and (BATRDET1_RS04210 or BATRDET1_RS05290). MetaNetX MNXR47562.
- 7-methyl-3-oxo-octanoyl-ACP + proton + Nicotinamide adenine dinucleotide phosphate - reduced <-> 7-methyl-3-hydroxy-octanoyl-ACP + Nicotinamide adenine dinucleotide phosphate in the cytosol. 7-methyl-3-oxo-octanoyl-ACPNADP+ oxidoreductase (EC 1.1.1.100), encoded by BATRDET1_RS17685 or BATRDET1_RS07620 or BATRDET1_RS09855 or BATRDET1_RS19535 or BATRDET1_RS04220. MetaNetX MNXR27663.
- 7-methyl-3-hydroxy-octanoyl-ACP -> 7-methyl-trans-oct-2-enoyl-ACP + Water in the cytosol. 7-methyl-3-hydroxy-octanoyl-ACP hydro-lyase (EC 4.2.1.59), no gene assigned. MetaNetX MNXR27664.
- 7-methyl-trans-oct-2-enoyl-ACP + proton + Nicotinamide adenine dinucleotide phosphate - reduced -> 7-methyl-octanoyl-ACP + Nicotinamide adenine dinucleotide phosphate in the cytosol. 7mtoct2eACP[c][e]:nad[c]P+ oxidoreductase (A-specific) (EC 1.3.1.10), encoded by BATRDET1_RS08935. MetaNetX MNXR27665.
- 7-methyl-octanoyl-ACP + proton + Malonyl-[acyl-carrier protein] -> 9-methyl-3-oxo-decanoyl-ACP + acyl carrier protein + Carbon dioxide in the cytosol. 7-methyl-octanoyl-ACPmalonyl-[acyl-carrier-protein] C-acyltransferase (decarboxylating) (EC 2.3.1.41), encoded by (BATRDET1_RS05285 or BATRDET1_RS04745) and (BATRDET1_RS04210 or BATRDET1_RS05290). MetaNetX MNXR47563.
- 9-methyl-3-oxo-decanoyl-ACP + proton + Nicotinamide adenine dinucleotide phosphate - reduced <-> 9-methyl-3-hydroxy-decanoyl-ACP + Nicotinamide adenine dinucleotide phosphate in the cytosol. 9-methyl-3-oxo-decanoyl-ACPNADP+ oxidoreductase (EC 1.1.1.100), encoded by BATRDET1_RS17685 or BATRDET1_RS07620 or BATRDET1_RS09855 or BATRDET1_RS04220 or BATRDET1_RS19535. MetaNetX MNXR27667.
- 9-methyl-3-hydroxy-decanoyl-ACP -> 9-methyl-trans-dec-2-enoyl-ACP + Water in the cytosol. 9-methyl-3-hydroxy-decanoyl-ACP hydro-lyase (EC 4.2.1.59), no gene assigned. MetaNetX MNXR27668.
- 9-methyl-trans-dec-2-enoyl-ACP + proton + Nicotinamide adenine dinucleotide phosphate - reduced -> 9-methyl-decanoyl-ACP + Nicotinamide adenine dinucleotide phosphate in the cytosol. 9mtdec2eACP[c][e]:nad[c]P+ oxidoreductase (A-specific (EC 1.3.1.10), encoded by BATRDET1_RS08935. MetaNetX MNXR27669.
- 9-methyl-decanoyl-ACP + proton + Malonyl-[acyl-carrier protein] -> 11-methyl-3-oxo-dodecanoyl-ACP + acyl carrier protein + Carbon dioxide in the cytosol. 9-methyl-decanoyl-ACPmalonyl-[acyl-carrier-protein] C-acyltransferase (decarboxylating) (EC 2.3.1.41), encoded by (BATRDET1_RS04745 or BATRDET1_RS05285) and (BATRDET1_RS04210 or BATRDET1_RS05290). MetaNetX MNXR47564.
- 11-methyl-3-oxo-dodecanoyl-ACP + proton + Nicotinamide adenine dinucleotide phosphate - reduced <-> 11-methyl-3-hydroxy-dodecanoyl-ACP + Nicotinamide adenine dinucleotide phosphate in the cytosol. 11-methyl-3-oxo-dodecanoyl-ACPNADP+ oxidoreductase (EC 1.1.1.100), encoded by BATRDET1_RS09855 or BATRDET1_RS07620 or BATRDET1_RS17685 or BATRDET1_RS04220 or BATRDET1_RS19535. MetaNetX MNXR27671.
- 11-methyl-3-hydroxy-dodecanoyl-ACP -> 11-methyl-trans-dodec-2-enoyl-ACP + Water in the cytosol. 11-methyl-3-hydroxy-dodecanoyl-ACP hydro-lyase (EC 4.2.1.59), no gene assigned. MetaNetX MNXR27672.
- 11-methyl-trans-dodec-2-enoyl-ACP + proton + Nicotinamide adenine dinucleotide phosphate - reduced -> 11-methyl-dodecanoyl-ACP + Nicotinamide adenine dinucleotide phosphate in the cytosol. 11mtddec2eACP[c][e]:nad[c]P+ oxidoreductase (A-specific) (EC 1.3.1.10), encoded by BATRDET1_RS08935. MetaNetX MNXR27673.
- 11-methyl-dodecanoyl-ACP + proton + Malonyl-[acyl-carrier protein] -> 13-methyl-3-oxo-tetra-decanoyl-ACP + acyl carrier protein + Carbon dioxide in the cytosol. 11-methyl-dodecanoyl-ACPmalonyl-[acyl-carrier-protein] C-acyltransferase (decarboxylating) (EC 2.3.1.41), encoded by (BATRDET1_RS05290 or BATRDET1_RS04210) and (BATRDET1_RS04745 or BATRDET1_RS05285). MetaNetX MNXR47565.
- 13-methyl-3-oxo-tetra-decanoyl-ACP + proton + Nicotinamide adenine dinucleotide phosphate - reduced <-> 13-methyl-3-hydroxy-tetra-decanoyl-ACP + Nicotinamide adenine dinucleotide phosphate in the cytosol. 13-methyl-3-oxo-tetra-decanoyl-ACPNADP+ oxidoreductase (EC 1.1.1.100), encoded by BATRDET1_RS19535 or BATRDET1_RS04220 or BATRDET1_RS17685 or BATRDET1_RS07620 or BATRDET1_RS09855. MetaNetX MNXR27675.
- 13-methyl-3-hydroxy-tetra-decanoyl-ACP -> 13-methyl-trans-tetra-dec-2-enoyl-ACP + Water in the cytosol. 13-methyl-3-hydroxy-tetra-decanoyl-ACP hydro-lyase (EC 4.2.1.59), no gene assigned. MetaNetX MNXR27676.
- 13-methyl-trans-tetra-dec-2-enoyl-ACP + proton + Nicotinamide adenine dinucleotide phosphate - reduced -> 13-methyl-tetra-decanoyl-ACP + Nicotinamide adenine dinucleotide phosphate in the cytosol. 13mtmrs2eACP[c][e]:nad[c]P+ oxidoreductase (A-specific) (EC 1.3.1.10), encoded by BATRDET1_RS08935. MetaNetX MNXR27677.
- 13-methyl-tetra-decanoyl-ACP + proton + Malonyl-[acyl-carrier protein] -> 15-methyl-3-oxo-hexa-decanoyl-ACP + acyl carrier protein + Carbon dioxide in the cytosol. 13-methyl-tetra-decanoyl-ACPmalonyl-[acyl-carrier-protein] C-acyltransferase (decarboxylating) (EC 2.3.1.41), encoded by (BATRDET1_RS05285 or BATRDET1_RS04745) and (BATRDET1_RS04210 or BATRDET1_RS05290). MetaNetX MNXR47566.
- 15-methyl-3-oxo-hexa-decanoyl-ACP + proton + Nicotinamide adenine dinucleotide phosphate - reduced <-> 15-methyl-3-hydroxy-hexa-decanoyl-ACP + Nicotinamide adenine dinucleotide phosphate in the cytosol. 15-methyl-3-oxo-hexa-decanoyl-ACPNADP+ oxidoreductase (EC 1.1.1.100), encoded by BATRDET1_RS19535 or BATRDET1_RS04220 or BATRDET1_RS17685 or BATRDET1_RS07620 or BATRDET1_RS09855. MetaNetX MNXR27679.
- 15-methyl-3-hydroxy-hexa-decanoyl-ACP -> 15-methyl-trans-hexa-dec-2-enoyl-ACP + Water in the cytosol. 15-methyl-3-hydroxy-hexa-decanoyl-ACP hydro-lyase (EC 4.2.1.59), no gene assigned. MetaNetX MNXR27680.
- 15-methyl-trans-hexa-dec-2-enoyl-ACP + proton + Nicotinamide adenine dinucleotide phosphate - reduced -> 15-methyl-hexa-decanoyl-ACP + Nicotinamide adenine dinucleotide phosphate in the cytosol. 15mtpalm2eACP[c][e]:nad[c]P+ oxidoreductase (A-specific) (EC 1.3.1.10), encoded by BATRDET1_RS08935. MetaNetX MNXR27681.
- 15-methyl-trans-hexa-dec-2-enoyl-ACP + proton + Nicotinamide adenine dinucleotide - reduced -> 15-methyl-hexa-decanoyl-ACP + Nicotinamide adenine dinucleotide in the cytosol. 15-methyl-trans-hexa-dec-2-enoyl-ACPNAD+ oxidoreductase (A-specific) (EC 1.3.1.9), encoded by BATRDET1_RS05490. MetaNetX MNXR27718.
- 13-methyl-trans-tetra-dec-2-enoyl-ACP + proton + Nicotinamide adenine dinucleotide - reduced -> 13-methyl-tetra-decanoyl-ACP + Nicotinamide adenine dinucleotide in the cytosol. 13-methyl-trans-tetra-dec-2-enoyl-ACPNAD+ oxidoreductase (A-specific) (EC 1.3.1.9), encoded by BATRDET1_RS05490. MetaNetX MNXR27717.
- 11-methyl-trans-dodec-2-enoyl-ACP + proton + Nicotinamide adenine dinucleotide - reduced -> 11-methyl-dodecanoyl-ACP + Nicotinamide adenine dinucleotide in the cytosol. 11-methyl-trans-dodec-2-enoyl-ACPNAD+ oxidoreductase (A-specific) (EC 1.3.1.9), encoded by BATRDET1_RS05490. MetaNetX MNXR27716.
- 9-methyl-trans-dec-2-enoyl-ACP + proton + Nicotinamide adenine dinucleotide - reduced -> 9-methyl-decanoyl-ACP + Nicotinamide adenine dinucleotide in the cytosol. 9-methyl-trans-dec-2-enoyl-ACPNAD+ oxidoreductase (A-specific) (EC 1.3.1.9), encoded by BATRDET1_RS05490. MetaNetX MNXR27715.
- 7-methyl-trans-oct-2-enoyl-ACP + proton + Nicotinamide adenine dinucleotide - reduced -> 7-methyl-octanoyl-ACP + Nicotinamide adenine dinucleotide in the cytosol. 7-methyl-trans-oct-2-enoyl-ACPNAD+ oxidoreductase (A-specific) (EC 1.3.1.9), encoded by BATRDET1_RS05490. MetaNetX MNXR27714.
- 5-methyl-trans-hex-2-enoyl-ACP + proton + Nicotinamide adenine dinucleotide - reduced -> 5-methyl-hexanoyl-ACP + Nicotinamide adenine dinucleotide in the cytosol. 5-methyl-trans-hex-2-enoyl-ACPNAD+ oxidoreductase (A-specific) (EC 1.3.1.9), encoded by BATRDET1_RS05490. MetaNetX MNXR27713.
- 2-methylbutanoyl-ACP,2-methylbutyryl-ACP + proton + Malonyl-[acyl-carrier protein] -> 4-methyl-3-oxo-hexanoyl-ACP + acyl carrier protein + Carbon dioxide in the cytosol. 4-methyl-3-oxo-hexanoyl-ACPmalonyl-[acyl-carrier-protein] C-acyltransferase (decarboxylating) (EC 2.3.1.41), encoded by (BATRDET1_RS04210 or BATRDET1_RS05290) and (BATRDET1_RS05285 or BATRDET1_RS04745). MetaNetX MNXR47554.
- 4-methyl-3-oxo-hexanoyl-ACP + proton + Nicotinamide adenine dinucleotide phosphate - reduced <-> 4-methyl-3-hydroxy-hexanoyl-ACP + Nicotinamide adenine dinucleotide phosphate in the cytosol. 4-methyl-3-oxo-hexanoyl-ACPNADP+ oxidoreductase (EC 1.1.1.100), encoded by BATRDET1_RS09855 or BATRDET1_RS07620 or BATRDET1_RS17685 or BATRDET1_RS19535 or BATRDET1_RS04220. MetaNetX MNXR27634.
- 4-methyl-3-hydroxy-hexanoyl-ACP -> 4-methyl-trans-hex-2-enoyl-ACP + Water in the cytosol. 4-methyl-3-hydroxy-hexanoyl-ACP hydro-lyase (EC 4.2.1.59), no gene assigned. MetaNetX MNXR27635.
- 4-methyl-trans-hex-2-enoyl-ACP + proton + Nicotinamide adenine dinucleotide phosphate - reduced -> 4-methyl-hexanoyl-ACP + Nicotinamide adenine dinucleotide phosphate in the cytosol. 4mthex2eACP[c][e]:nad[c]P+ oxidoreductase (A-specific) (EC 1.3.1.10), encoded by BATRDET1_RS08935. MetaNetX MNXR27636.
- 4-methyl-hexanoyl-ACP + proton + Malonyl-[acyl-carrier protein] -> 6-methyl-3-oxo-octanoyl-ACP + acyl carrier protein + Carbon dioxide in the cytosol. 4-methyl-hexanoyl-ACPmalonyl-[acyl-carrier-protein] C-acyltransferase (decarboxylating) (EC 2.3.1.41), encoded by (BATRDET1_RS05290 or BATRDET1_RS04210) and (BATRDET1_RS05285 or BATRDET1_RS04745). MetaNetX MNXR47555.
- 6-methyl-3-oxo-octanoyl-ACP + proton + Nicotinamide adenine dinucleotide phosphate - reduced <-> 6-methyl-3-hydroxy-octanoyl-ACP + Nicotinamide adenine dinucleotide phosphate in the cytosol. 6-methyl-3-oxo-octanoyl-ACPNADP+ oxidoreductase (EC 1.1.1.100), encoded by BATRDET1_RS04220 or BATRDET1_RS19535 or BATRDET1_RS17685 or BATRDET1_RS09855 or BATRDET1_RS07620. MetaNetX MNXR27638.
- 6-methyl-3-hydroxy-octanoyl-ACP -> 6-methyl-trans-oct-2-enoyl-ACP + Water in the cytosol. 6-methyl-3-hydroxy-octanoyl-ACP hydro-lyase (EC 4.2.1.59), no gene assigned. MetaNetX MNXR27639.
- 6-methyl-trans-oct-2-enoyl-ACP + proton + Nicotinamide adenine dinucleotide phosphate - reduced -> 6-methyl-octanoyl-ACP + Nicotinamide adenine dinucleotide phosphate in the cytosol. 6mtoct2eACP[c][e]:nad[c]P+ oxidoreductase (A-specific) (EC 1.3.1.10), encoded by BATRDET1_RS08935. MetaNetX MNXR27640.
- 6-methyl-octanoyl-ACP + proton + Malonyl-[acyl-carrier protein] -> 8-methyl-3-oxo-decanoyl-ACP + acyl carrier protein + Carbon dioxide in the cytosol. 6-methyl-octanoyl-ACPmalonyl-[acyl-carrier-protein] C-acyltransferase (decarboxylating) (EC 2.3.1.41), encoded by (BATRDET1_RS05285 or BATRDET1_RS04745) and (BATRDET1_RS05290 or BATRDET1_RS04210). MetaNetX MNXR47556.
- 8-methyl-3-oxo-decanoyl-ACP + proton + Nicotinamide adenine dinucleotide phosphate - reduced <-> 8-methyl-3-hydroxy-decanoyl-ACP + Nicotinamide adenine dinucleotide phosphate in the cytosol. 8-methyl-3-oxo-decanoyl-ACPNADP+ oxidoreductase (EC 1.1.1.100), encoded by BATRDET1_RS04220 or BATRDET1_RS19535 or BATRDET1_RS07620 or BATRDET1_RS09855 or BATRDET1_RS17685. MetaNetX MNXR27642.
- 8-methyl-3-hydroxy-decanoyl-ACP -> 8-methyl-trans-dec-2-enoyl-ACP + Water in the cytosol. 8-methyl-3-hydroxy-decanoyl-ACP hydro-lyase (EC 4.2.1.59), no gene assigned. MetaNetX MNXR27643.
- 8-methyl-trans-dec-2-enoyl-ACP + proton + Nicotinamide adenine dinucleotide phosphate - reduced -> 8-methyl-decanoyl-ACP + Nicotinamide adenine dinucleotide phosphate in the cytosol. 8mtdec2eACP[c][e]:nad[c]P+ oxidoreductase (A-specific) (EC 1.3.1.10), encoded by BATRDET1_RS08935. MetaNetX MNXR27644.
- 8-methyl-decanoyl-ACP + proton + Malonyl-[acyl-carrier protein] -> 10-methyl-3-oxo-dodecanoyl-ACP + acyl carrier protein + Carbon dioxide in the cytosol. 8-methyl-decanoyl-ACPmalonyl-[acyl-carrier-protein] C-acyltransferase (decarboxylating) (EC 2.3.1.41), encoded by (BATRDET1_RS04210 or BATRDET1_RS05290) and (BATRDET1_RS05285 or BATRDET1_RS04745). MetaNetX MNXR47557.
- 10-methyl-3-oxo-dodecanoyl-ACP + proton + Nicotinamide adenine dinucleotide phosphate - reduced <-> 10-methyl-3-hydroxy-dodecanoyl-ACP + Nicotinamide adenine dinucleotide phosphate in the cytosol. 10-methyl-3-oxo-dodecanoyl-ACPNADP+ oxidoreductase (EC 1.1.1.100), encoded by BATRDET1_RS09855 or BATRDET1_RS07620 or BATRDET1_RS17685 or BATRDET1_RS19535 or BATRDET1_RS04220. MetaNetX MNXR27646.
- 10-methyl-3-hydroxy-dodecanoyl-ACP -> 10-methyl-trans-dodec-2-enoyl-ACP + Water in the cytosol. 10-methyl-3-hydroxy-dodecanoyl-ACP hydro-lyase (EC 4.2.1.59), no gene assigned. MetaNetX MNXR27647.
- 10-methyl-trans-dodec-2-enoyl-ACP + proton + Nicotinamide adenine dinucleotide phosphate - reduced -> 10-methyl-dodecanoyl-ACP + Nicotinamide adenine dinucleotide phosphate in the cytosol. 10mtddec2eACP[c][e]:nad[c]P+ oxidoreductase (A-specific) (EC 1.3.1.10), encoded by BATRDET1_RS08935. MetaNetX MNXR27648.
- 10-methyl-dodecanoyl-ACP + proton + Malonyl-[acyl-carrier protein] -> 12-methyl-3-oxo-tetra-decanoyl-ACP + acyl carrier protein + Carbon dioxide in the cytosol. 10-methyl-dodecanoyl-ACPmalonyl-[acyl-carrier-protein] C-acyltransferase (decarboxylating) (EC 2.3.1.41), encoded by (BATRDET1_RS05290 or BATRDET1_RS04210) and (BATRDET1_RS04745 or BATRDET1_RS05285). MetaNetX MNXR47558.
- 12-methyl-3-oxo-tetra-decanoyl-ACP + proton + Nicotinamide adenine dinucleotide phosphate - reduced <-> 12-methyl-3-hydroxy-tetra-decanoyl-ACP + Nicotinamide adenine dinucleotide phosphate in the cytosol. 12-methyl-3-oxo-tetra-decanoyl-ACPNADP+ oxidoreductase (EC 1.1.1.100), encoded by BATRDET1_RS17685 or BATRDET1_RS07620 or BATRDET1_RS09855 or BATRDET1_RS19535 or BATRDET1_RS04220. MetaNetX MNXR27650.
- 12-methyl-3-hydroxy-tetra-decanoyl-ACP -> 12-methyl-trans-tetra-dec-2-enoyl-ACP + Water in the cytosol. 12-methyl-3-hydroxy-tetra-decanoyl-ACP hydro-lyase (EC 4.2.1.59), no gene assigned. MetaNetX MNXR27651.
- 12-methyl-trans-tetra-dec-2-enoyl-ACP + proton + Nicotinamide adenine dinucleotide phosphate - reduced -> 12-methyl-tetra-decanoyl-ACP + Nicotinamide adenine dinucleotide phosphate in the cytosol. 12mtmrs2eACP[c][e]:nad[c]P+ oxidoreductase (A-specific) (EC 1.3.1.10), encoded by BATRDET1_RS08935. MetaNetX MNXR27652.
- 12-methyl-tetra-decanoyl-ACP + proton + Malonyl-[acyl-carrier protein] -> 14-methyl-3-oxo-hexa-decanoyl-ACP + acyl carrier protein + Carbon dioxide in the cytosol. 12-methyl-tetra-decanoyl-ACPmalonyl-[acyl-carrier-protein] C-acyltransferase (decarboxylating) (EC 2.3.1.41), encoded by (BATRDET1_RS04210 or BATRDET1_RS05290) and (BATRDET1_RS04745 or BATRDET1_RS05285). MetaNetX MNXR47559.
- 14-methyl-3-oxo-hexa-decanoyl-ACP + proton + Nicotinamide adenine dinucleotide phosphate - reduced <-> 14-methyl-3-hydroxy-hexa-decanoyl-ACP + Nicotinamide adenine dinucleotide phosphate in the cytosol. 14-methyl-3-oxo-hexa-decanoyl-ACPNADP+ oxidoreductase (EC 1.1.1.100), encoded by BATRDET1_RS09855 or BATRDET1_RS07620 or BATRDET1_RS17685 or BATRDET1_RS19535 or BATRDET1_RS04220. MetaNetX MNXR27654.
- 14-methyl-3-hydroxy-hexa-decanoyl-ACP -> 14-methyl-trans-hexa-dec-2-enoyl-ACP + Water in the cytosol. 14-methyl-3-hydroxy-hexa-decanoyl-ACP hydro-lyase (EC 4.2.1.59), no gene assigned. MetaNetX MNXR27655.
- 14-methyl-trans-hexa-dec-2-enoyl-ACP + proton + Nicotinamide adenine dinucleotide phosphate - reduced -> 14-methyl-hexa-decanoyl-ACP + Nicotinamide adenine dinucleotide phosphate in the cytosol. 14mtpalm2eACP[c][e]:nad[c]P+ oxidoreductase (A-specific) (EC 1.3.1.10), encoded by BATRDET1_RS08935. MetaNetX MNXR27656.
- 14-methyl-trans-hexa-dec-2-enoyl-ACP + proton + Nicotinamide adenine dinucleotide - reduced -> 14-methyl-hexa-decanoyl-ACP + Nicotinamide adenine dinucleotide in the cytosol. 14-methyl-trans-hexa-dec-2-enoyl-ACPNAD+ oxidoreductase (A-specific) (EC 1.3.1.9), encoded by BATRDET1_RS05490. MetaNetX MNXR27712.
- 12-methyl-trans-tetra-dec-2-enoyl-ACP + proton + Nicotinamide adenine dinucleotide - reduced -> 12-methyl-tetra-decanoyl-ACP + Nicotinamide adenine dinucleotide in the cytosol. 12-methyl-trans-tetra-dec-2-enoyl-ACPNAD+ oxidoreductase (A-specific) (EC 1.3.1.9), encoded by BATRDET1_RS05490. MetaNetX MNXR27711.
- 10-methyl-trans-dodec-2-enoyl-ACP + proton + Nicotinamide adenine dinucleotide - reduced -> 10-methyl-dodecanoyl-ACP + Nicotinamide adenine dinucleotide in the cytosol. 10-methyl-trans-dodec-2-enoyl-ACPNAD+ oxidoreductase (A-specific) (EC 1.3.1.9), encoded by BATRDET1_RS05490. MetaNetX MNXR27710.
- 8-methyl-trans-dec-2-enoyl-ACP + proton + Nicotinamide adenine dinucleotide - reduced -> 8-methyl-decanoyl-ACP + Nicotinamide adenine dinucleotide in the cytosol. 8-methyl-trans-dec-2-enoyl-ACPNAD+ oxidoreductase (A-specific) (EC 1.3.1.9), encoded by BATRDET1_RS05490. MetaNetX MNXR27709.
- 6-methyl-trans-oct-2-enoyl-ACP + proton + Nicotinamide adenine dinucleotide - reduced -> 6-methyl-octanoyl-ACP + Nicotinamide adenine dinucleotide in the cytosol. 6-methyl-trans-oct-2-enoyl-ACPNAD+ oxidoreductase (A-specific) (EC 1.3.1.9), encoded by BATRDET1_RS05490. MetaNetX MNXR27708.
- 4-methyl-trans-hex-2-enoyl-ACP + proton + Nicotinamide adenine dinucleotide - reduced -> 4-methyl-hexanoyl-ACP + Nicotinamide adenine dinucleotide in the cytosol. 4-methyl-trans-hex-2-enoyl-ACPNAD+ oxidoreductase (A-specific) (EC 1.3.1.9), encoded by BATRDET1_RS05490. MetaNetX MNXR27707.
- proton + Nicotinamide adenine dinucleotide - reduced + trans-Dec-2-enoyl-[acyl-carrier protein] -> Decanoyl-ACP (n-C10:0ACP) + Nicotinamide adenine dinucleotide in the cytosol. enoyl-[acyl-carrier-protein] reductase (NADH) (n-C10:0) (EC 1.3.1.9), encoded by BATRDET1_RS05490. MetaNetX MNXR68768.
- Decanoyl-ACP (n-C10:0ACP) + proton + Malonyl-[acyl-carrier protein] -> 3-Oxododecanoyl-[acyl-carrier protein] + acyl carrier protein + Carbon dioxide in the cytosol. 3-oxoacyl-[acyl-carrier-protein] synthase (n-C12:0) (EC 2.3.1.41), encoded by (BATRDET1_RS04745 or BATRDET1_RS05285) and (BATRDET1_RS04210 or BATRDET1_RS05290). MetaNetX MNXR81381.
- 3-Oxododecanoyl-[acyl-carrier protein] + proton + Nicotinamide adenine dinucleotide phosphate - reduced <-> (R)-3-Hydroxydodecanoyl-[acyl-carrier protein] + Nicotinamide adenine dinucleotide phosphate in the cytosol. 3-oxoacyl-[acyl-carrier-protein] reductase (n-C12:0) (EC 1.1.1.100), encoded by BATRDET1_RS19535 or BATRDET1_RS04220 or BATRDET1_RS17685 or BATRDET1_RS09855 or BATRDET1_RS07620. MetaNetX MNXR68184.
- proton + Nicotinamide adenine dinucleotide phosphate - reduced + trans-Dec-2-enoyl-[acyl-carrier protein] -> Decanoyl-ACP (n-C10:0ACP) + Nicotinamide adenine dinucleotide phosphate in the cytosol. enoyl-[acyl-carrier-protein] reductase (NADPH) (n-C10:0) (EC 1.3.1.10), encoded by BATRDET1_RS08935. MetaNetX MNXR68769.
- 10-methyl-trans-undec-2-enoyl-ACP + proton + Nicotinamide adenine dinucleotide phosphate - reduced -> 10-methyl-undecanoyl-ACP + Nicotinamide adenine dinucleotide phosphate in the cytosol. 10mtundec2eACP[c][e]:nad[c]P+ oxidoreductase (A-specific) (EC 1.3.1.10), encoded by BATRDET1_RS08935. MetaNetX MNXR27698.
- 10-methyl-undecanoyl-ACP + proton + Malonyl-[acyl-carrier protein] -> 12-methyl-3-oxo-tridecanoyl-ACP + acyl carrier protein + Carbon dioxide in the cytosol. 10-methyl-undecanoyl-ACPmalonyl-[acyl-carrier-protein] C-acyltransferase (decarboxylating) (EC 2.3.1.41), encoded by (BATRDET1_RS04745 or BATRDET1_RS05285) and (BATRDET1_RS04210 or BATRDET1_RS05290). MetaNetX MNXR47572.
- 12-methyl-3-oxo-tridecanoyl-ACP + proton + Nicotinamide adenine dinucleotide phosphate - reduced <-> 12-methyl-3-hydroxy-tridecanoyl-ACP + Nicotinamide adenine dinucleotide phosphate in the cytosol. 12-methyl-3-oxo-tridecanoyl-ACPNADP+ oxidoreductase (EC 1.1.1.100), encoded by BATRDET1_RS04220 or BATRDET1_RS19535 or BATRDET1_RS07620 or BATRDET1_RS09855 or BATRDET1_RS17685. MetaNetX MNXR27700.
- 10-methyl-trans-undec-2-enoyl-ACP + proton + Nicotinamide adenine dinucleotide - reduced -> 10-methyl-undecanoyl-ACP + Nicotinamide adenine dinucleotide in the cytosol. 10-methyl-trans-undec-2-enoyl-ACPNAD+ oxidoreductase (A-specific) (EC 1.3.1.9), encoded by BATRDET1_RS05490. MetaNetX MNXR27722.
- proton + Nicotinamide adenine dinucleotide - reduced + trans-Dodec-2-enoyl-[acyl-carrier protein] -> Dodecanoyl-ACP (n-C12:0ACP) + Nicotinamide adenine dinucleotide in the cytosol. enoyl-[acyl-carrier-protein] reductase (NADH) (n-C12:0) (EC 1.3.1.9), encoded by BATRDET1_RS05490. MetaNetX MNXR68770.
- Dodecanoyl-ACP (n-C12:0ACP) + proton + Malonyl-[acyl-carrier protein] -> 3-Oxotetradecanoyl-[acyl-carrier protein] + acyl carrier protein + Carbon dioxide in the cytosol. 3-oxoacyl-[acyl-carrier-protein] synthase (n-C14:0) (EC 2.3.1.41), encoded by (BATRDET1_RS05290 or BATRDET1_RS04210) and (BATRDET1_RS05285 or BATRDET1_RS04745). MetaNetX MNXR81382.
- 3-Oxotetradecanoyl-[acyl-carrier protein] + proton + Nicotinamide adenine dinucleotide phosphate - reduced <-> (R)-3-Hydroxytetradecanoyl-[acyl-carrier protein] + Nicotinamide adenine dinucleotide phosphate in the cytosol. 3-oxoacyl-[acyl-carrier-protein] reductase (n-C14:0) (EC 1.1.1.100), encoded by BATRDET1_RS04220 or BATRDET1_RS19535 or BATRDET1_RS17685 or BATRDET1_RS09855 or BATRDET1_RS07620. MetaNetX MNXR68185.
- proton + Nicotinamide adenine dinucleotide phosphate - reduced + trans-Dodec-2-enoyl-[acyl-carrier protein] -> Dodecanoyl-ACP (n-C12:0ACP) + Nicotinamide adenine dinucleotide phosphate in the cytosol. enoyl-[acyl-carrier-protein] reductase (NADPH) (n-C12:0) (EC 1.3.1.10), encoded by BATRDET1_RS08935. MetaNetX MNXR68771.
- 12-methyl-trans-tridec-2-enoyl-ACP + proton + Nicotinamide adenine dinucleotide phosphate - reduced -> 12-methyl-tridecanoyl-ACP + Nicotinamide adenine dinucleotide phosphate in the cytosol. 12mttritec2eACP[c][e]:nad[c]P+ oxidoreductase (A-specific) (EC 1.3.1.10), encoded by BATRDET1_RS08935. MetaNetX MNXR27702.